Cysteine and methionine metabolism in Saccharomyces cerevisiae S288C
Subsystem of The Consensus Genome-Scale Metabolic Model of Yeast (hongzhonglu/digital_cell_course), a genome-scale metabolic model of Saccharomyces cerevisiae S288C. It holds 21 reactions and 22 genes.

- 5'-S-methyl-5'-thioadenosine + phosphate -> adenine + S-methyl-5-thio-alpha-D-ribose 1-phosphate in the cytoplasm. 5'-methylthioadenosine phosphorylase (EC 2.4.2.28), encoded by MEU1 [YLR017W]. PMID 14506228.
- S-methyl-5-thio-alpha-D-ribose 1-phosphate <-> S-methyl-5-thio-D-ribulose 1-phosphate in the cytoplasm. 5-methylthioribose-1-phosphate isomerase, encoded by MRI1 [YPR118W]. PMID 14506228.
- S-methyl-5-thio-D-ribulose 1-phosphate -> 5-(methylsulfanyl)-2,3-dioxopentyl phosphate + H2O in the cytoplasm. 5-methylthio-5-deoxy-D-ribulose 1-phosphate dehydratase, encoded by MDE1 [YJR024C]. PMID 14506228. MetaNetX ID curated (PR #220)
- 5-(methylsulfanyl)-2,3-dioxopentyl phosphate + 3 H2O -> 4-methylthio-2-oxobutanoate + formate + 6 H+ + phosphate in the cytoplasm. 2,3-diketo-5-methylthio-1-phosphopentane degradation reaction (EC 1.13.11.54, 3.1.3.77), encoded by UTR4 [YEL038W] and ADI1 [YMR009W]. PMID 14506228.
- 4-methylthio-2-oxobutanoate + L-glutamate -> 2-oxoglutarate + L-methionine in the cytoplasm. 2-keto-4-methylthiobutyrate transamination, encoded by BAT1 [YHR208W] or BAT2 [YJR148W] or ARO8 [YGL202W] or ARO9 [YHR137W]. PMID 14506228.
- 2-oxobutanoate + L-glutamate <-> 2-oxoglutarate + 2-aminobutanoate in the cytoplasm. 2-aminobutanoate:2-oxoglutarate aminotransferase (EC 2.6.1.42), no gene assigned. added after the Biolog update (PR #149); 2-aminobutanoate_N Source
- ATP + H2O + L-methionine -> diphosphate + phosphate + S-adenosyl-L-methionine in the cytoplasm. methionine adenosyltransferase (EC 2.5.1.6), encoded by SAM2 [YDR502C] or SAM1 [YLR180W]. PMID 194884.
- H2O + N(alpha)-acetyl-L-methionine <-> acetate + L-methionine in the cytoplasm. N-Acyl-Aliphatic-L-Amino Acid Amidohydrolase (EC 3.5.1.14), no gene assigned. added after the Biolog update (PR #149); N(alpha)-acetyl-L-methionine_S Source
- H2O + S-adenosyl-L-homocysteine -> adenosine + L-homocysteine in the cytoplasm. adenosylhomocysteinase (EC 3.3.1.1), encoded by SAH1 [YER043C]. PMID 15556636.
- 5-methyltetrahydrofolate + L-homocysteine -> L-methionine + THF in the cytoplasm. methionine synthase (EC 2.1.1.14), encoded by MET6 [YER091C]. PMID 16083849. model.S(601,584) curated (PR #222)
- hydrogen sulfide + O-acetyl-L-serine -> acetate + L-cysteine in the cytoplasm. cysteine synthase (EC 2.5.1.47, 2.5.1.49), encoded by MET17 [YLR303W]. PMID 21623372, 7765825. model.S(601,277) curated (PR #222)
- L-cysteine + O-acetyl-L-homoserine -> acetate + H+ + L-cystathionine in the cytoplasm. cystathionine gamma-synthase (EC 2.5.1.48), encoded by STR2 [YJR130C]. PMID 10821189.
- H2O + L-cystathionine -> 2-oxobutanoate + ammonium + L-cysteine in the cytoplasm. cystathionine g-lyase (EC 4.4.1.1), encoded by CYS3 [YAL012W]. PMID 1577698.
- L-cysteine + O-succinyl-L-homoserine <-> H+ + L-cystathionine + succinate in the cytoplasm. O-succinylhomoserine lyase (L-cysteine) (EC 4.4.1.1), encoded by HSU1 [YLL058W] or YML082W or CYS3 [YAL012W]. PMID 8511969.
- CoA + H+ + N-acetyl-L-cysteine <-> acetyl-CoA + L-cysteine in the cytoplasm. Amino-Acid N-Acetyltransferase, no gene assigned. added after the Biolog update (PR #149); bigg:RE2223M;N-acetyl-L-cysteine_S Source
- acetyl-CoA + L-homoserine -> CoA + O-acetyl-L-homoserine in the cytoplasm. homoserine O-trans-acetylase (EC 2.3.1.31), encoded by MET2 [YNL277W]. PMID 16232856.
- hydrogen sulfide + O-acetyl-L-homoserine -> acetate + L-homocysteine in the cytoplasm. O-acetylhomoserine (thiol)-lyase (EC 2.5.1.47, 2.5.1.49), encoded by MET17 [YLR303W]. PMID 15042590. model.S(601,655) curated (PR #222)
- O-acetyl-L-serine + hydrogen sulfide <-> acetate + L-cysteine in the mitochondrion. O3-acetyl-L-serine:hydrogen-sulfide 2-amino-2-carboxyethyltransferase; O3-acetyl-L-serine acetate-lyase (adding hydrogen sulfide) (EC 2.5.1.47), encoded by MCY1 [YGR012W]. added after new annotation (PR #142)
- S-sulfanyl-[L-cysteine desulfurase] + [disordered-form [Fe-S] cluster scaffold protein] -> S-sulfanyl-[cysteine desulfurase]-[disordered-form scaffold protein] complex in the mitochondrion. Iron sulfur cluster assembly protein 2, mitochondrial (Iron sulfur cluster scaffold protein 2), encoded by ISU2 [YOR226C] or ISU1 [YPL135W]. added after new annotation (PR #142)
- H2O + 3-sulfino-L-alanine -> H+ + L-alanine + sulphite in the cytoplasm. 3-Sulfino-L-alanine 4-carboxy-lyase (EC 3.13.1.-), no gene assigned. added after the Biolog update (PR #149); rhea:28278;3-sulfino-L-alanine_S Source | model.S(601,3735) curated (PR #222)
- H2O + L-cysteate -> ammonium + H+ + pyruvate + sulphite in the cytoplasm. L-cysteate bisulfite-lyase (deaminating) (EC 4.4.1.25), no gene assigned. added after the Biolog update (PR #149); rhea:13441;L-cysteate_S Source | model.S(601,3772) curated (PR #222)